Gut microbiome atlas model msp_0458: Lysine biosynthesis
Organism: Catenibacterium mitsuokai (metagenomic species pangenome msp_0458)
15 reactions.
The model file names no subsystems; reactions are grouped by the subsystem or pathway that their identifiers have in BiGG, VMH, KEGG or MetaCyc, so a group may be only a fragment of its pathway.

1. L-2-Aminoadipate:2-oxoglutarate aminotransferase (rxn01423), EC 2.6.1.39
   2-Oxoglutarate + L-2-Aminoadipate <-> L-Glutamate + 2-Oxoadipate  (cytosol)

2. Acetyl-L,L-diaminopimelate aminotransferase (rxn03086), EC 2.6.1.-
   2-Oxoglutarate + N-acetyl-LL-2,6-diaminopimelate <-> L-Glutamate + L-2-Acetamido-6-oxopimelate  (cytosol)

3. N-Succinyl-L-2,6-diaminoheptanedioate:2-ocoglytarate (rxn03087), EC 2.6.1.17
   2-Oxoglutarate + N-Succinyl-L-2,6-diaminopimelate <-> L-Glutamate + N-Succinyl-L-2-amino-6-oxopimelate  (cytosol)

4. Succinyl-CoA:2,3,4,5-tetrahydropyridine-2,6-dicarboxylate (rxn03031), EC 2.3.1.117
   CoA + N-Succinyl-L-2-amino-6-oxopimelate -> H2O + Succinyl-CoA + tetrahydrodipicolinate  (cytosol)

5. 2,3,4,5-Tetrahydrodipicolinate:NAD+ oxidoreductase (rxn02928), EC 1.3.1.26
   NAD + tetrahydrodipicolinate <-> NADH + H+ + Dihydrodipicolinate  (cytosol)

6. 2,3,4,5-Tetrahydrodipicolinate:NADP+ oxidoreductase (rxn02929), EC 1.3.1.26
   NADP + tetrahydrodipicolinate <-> NADPH + H+ + Dihydrodipicolinate  (cytosol)

7. Acetyl-CoA:L-2,3,4,5-tetrahydrodipicolinate N2-acetyltransferase (rxn03030), EC 2.3.1.89
   H2O + Acetyl-CoA + tetrahydrodipicolinate <-> CoA + L-2-Acetamido-6-oxopimelate  (cytosol)

8. N6-Acetyl-LL-2,6-diaminoheptanedioate amidohydrolase (rxn01972), EC 3.5.1.47
   H2O + N-acetyl-LL-2,6-diaminopimelate -> Acetate + LL-2,6-Diaminopimelate  (cytosol)

9. N-Succinyl-LL-2,6-diaminoheptanedioate amidohydrolase (rxn01973), EC 3.5.1.18
   H2O + N-Succinyl-L-2,6-diaminopimelate <-> Succinate + LL-2,6-Diaminopimelate  (cytosol)

10. LL-2,6-Diaminoheptanedioate 2-epimerase (rxn01974), EC 5.1.1.7
   LL-2,6-Diaminopimelate <-> meso-2,6-Diaminopimelate  (cytosol)

11. meso-2,6-Diaminoheptanedioate carboxy-lyase (rxn00313), EC 4.1.1.20
   H+ + meso-2,6-Diaminopimelate -> CO2 + L-Lysine  (cytosol)

12. N6-(L-1,3-Dicarboxypropyl)-L-lysine:NAD+ oxidoreductase (rxn00510), EC 1.5.1.7
   NADH + 2-Oxoglutarate + L-Lysine + H+ -> H2O + NAD + Saccharopine  (cytosol)

13. UDP-N-acetylmuramoyl-L-alanyl-D-glutamate:meso-2,6- (rxn02011), EC 6.3.2.13
   ATP + meso-2,6-Diaminopimelate + UDP-N-acetylmuramoyl-L-alanyl-D-glutamate -> ADP + Phosphate + H+ + UDP-N-acetylmuramoyl-L-alanyl-D-gamma-glutamyl-meso-2-6-diaminopimelate  (cytosol)

14. UDP-N-acetylmuramoyl-L-alanyl-D-glutamyl-meso-2,6- (rxn03164), EC 6.3.2.10, 6.3.2.15
   ATP + Ala-Ala + UDP-N-acetylmuramoyl-L-alanyl-D-gamma-glutamyl-meso-2-6-diaminopimelate -> ADP + Phosphate + H+ + UDP-N-acetylmuramoyl-L-alanyl-D-glutamyl-6-carboxy-L-lysyl-D-alanyl- D-alanine  (cytosol)

15. LL-2,6-diaminoheptanedioate:2-oxoglutarate aminotransferase (rxn07441), EC 2.6.1.83
   2-Oxoglutarate + LL-2,6-Diaminopimelate -> H2O + L-Glutamate + H+ + tetrahydrodipicolinate  (cytosol)